EMBL GEMs Methylotenera versatilis 79: Pyruvate metabolism
Organism: Methylotenera versatilis 79
8 reactions and 6 genes.
The model file names no subsystems; reactions are grouped by the subsystem or pathway that their identifiers have in BiGG, VMH, KEGG or MetaCyc, so a group may be only a fragment of its pathway.

reaction | equation | compartment | EC | gene rule | PMID
Acetate kinase | Acetate + ATP <=> Acetyl phosphate + ADP | cytosol | 2.7.2.15 | WP_020168122.1 | -
Phosphotransacetylase | Acetyl-CoA + Phosphate <=> Acetyl phosphate + CoA | cytosol | 2.3.1.8 | - | -
Acetyl-CoA synthetase | Acetate + ATP + CoA => Acetyl-CoA + AMP + Diphosphate | cytosol | 6.2.1.1 | WP_020167567.1 or WP_020168645.1 | -
Aldose reductase (acetol) | Acetol + H+ + NADPH => (S)-Propane-1,2-diol + NADP+ | cytosol | - | - | -
(S)-Malate:(acceptor) oxidoreductase | FAD + L-Malate => FADH2 + Oxaloacetate | cytosol | 1.1.5.4 | WP_020168483.1 | -
Oxaloacetate decarboxylase | H+ + Oxaloacetate => CO2 + Pyruvate | cytosol | 4.1.1.3 | WP_020168430.1 or WP_026361943.1 | -
D-lactate dehydrogenase | D-Lactate + NAD+ <=> H+ + NADH + Pyruvate | cytosol | 1.1.1.28 | - | -
Lactate racemase | L-Lactate <=> D-Lactate | cytosol | 5.1.2.1 | - | -